One subsystem of m9-EX_glyc_e5.0Context_Model (extrevaro/e-merlin), a genome-scale metabolic model of Escherichia coli str. K-12 substr. MG1655: 7 reactions and 10 genes.
The model file names no subsystems; reactions are grouped by the subsystem or pathway that their identifiers have in BiGG, VMH, KEGG or MetaCyc, so a group may be only a fragment of its pathway.

1. Alanine racemase, EC 5.1.1.1
   L-Alanine ⇌ D-Alanine  (cytosol)
   Genes: dadX [b1190] or alr [b4053]

2. D-Amino acid dehydrogenase, EC 1.4.99.1
   D-Alanine + FAD + H2O → FADH2 + Ammonium + Pyruvate  (cytosol)
   Genes: dadA [b1189]

3. L-alanine transaminase, EC 2.6.1.2
   2-Oxoglutarate + L-Alanine ⇌ L-Glutamate + Pyruvate  (cytosol)
   Genes: alaA [b2290] or alaC [b2379]

4. Aspartate transaminase, EC 2.6.1.1
   2-Oxoglutarate + L-Aspartate ⇌ L-Glutamate + Oxaloacetate  (cytosol)
   Genes: aspC [b0928]

5. L-asparaginase, EC 3.5.1.1, 3.5.1.38, 3.5.5.4
   L-Asparagine + H2O → L-Aspartate + Ammonium  (cytosol)
   Genes: iaaA [b0828] or ansA [b1767]

6. Asparagine synthetase, EC 6.3.1.1, 6.3.5.4
   L-Aspartate + ATP C10H12N5O13P3 + Ammonium → AMP C10H12N5O7P + L-Asparagine + H+ + Diphosphate  (cytosol)
   Genes: asnA [b3744]

7. L-aspartase, EC 4.3.1.1
   L-Aspartate → Fumarate + Ammonium  (cytosol)
   Genes: aspA [b4139]

Subsystem: Alanine and Aspartate Metabolism